L_lactis_NZ9000 (DriesClose/Validation-PaRMMoSaHN): L-leucine degradation IV (Stickland reaction)
Organism: an organism or community that the file does not name
3 reactions and 1 gene.

1. L-Leucine:2-oxoglutarate aminotransferase, EC 2.6.1.42
   2-Oxoglutarate + L-Leucine <=> L-Glutamate + 4MOP  (cytosol)
   Genes: KDHFCO_06155

2. L-Valine:2-oxoglutarate aminotransferase, EC 2.6.1.42
   2-Oxoglutarate + L-Valine <=> L-Glutamate + 3-Methyl-2-oxobutanoate  (cytosol)
   Genes: KDHFCO_06155

3. L-Isoleucine:2-oxoglutarate aminotransferase, EC 2.6.1.42
   2-Oxoglutarate + L-Isoleucine <=> L-Glutamate + 3MOP  (cytosol)
   Genes: KDHFCO_06155